Pathway: Fatty acid metabolism - Monomorium pharaonis (pharaoh ant) (part 2 of 2)
KEGG pathway mpha01212
Organism: Monomorium pharaonis (pharaoh ant) (Eukaryotes > Animals > Insects > Hymenoptera)
Projected from a reference pathway through KEGG orthologs, so not all of it need apply to this organism.

beta-Oxidation (module M00087, complete in this genome):
Step 12: 3-Oxododecanoyl-CoA <=> Decanoyl-CoA + Acetyl-CoA. Decanoyl-CoA + Acetyl-CoA <=> CoA + 3-Oxododecanoyl-CoA (R04742, EC 2.3.1.16). Catalysed by acetyl-CoA acyltransferase 2: yip2; acetyl-CoA acyltransferase: Mtpbeta.
Step 13: Decanoyl-CoA => trans-Dec-2-enoyl-CoA. Decanoyl-CoA + FAD <=> trans-Dec-2-enoyl-CoA + FADH2 (R04754, EC 1.3.3.6, 1.3.8.7). Catalysed by acyl-CoA oxidase: 105831967, 105834875, 105838107, 118644077; acyl-CoA dehydrogenase: 118644420, 118644482, 118647633, Mcad, 118648776.
Step 14: trans-Dec-2-enoyl-CoA <=> (S)-Hydroxydecanoyl-CoA. (S)-Hydroxydecanoyl-CoA <=> trans-Dec-2-enoyl-CoA + H2O (R04744, EC 4.2.1.17). Catalysed by enoyl-CoA hydratase: Echs1; enoyl-CoA hydratase / long-chain 3-hydroxyacyl-CoA dehydrogenase: Mtpalpha.
Step 15: (S)-Hydroxydecanoyl-CoA <=> 3-Oxodecanoyl-CoA. (S)-Hydroxydecanoyl-CoA + NAD+ <=> 3-Oxodecanoyl-CoA + NADH + H+ (R04743, EC 1.1.1.211). Catalysed by enoyl-CoA hydratase / long-chain 3-hydroxyacyl-CoA dehydrogenase: Mtpalpha.
Step 16: 3-Oxodecanoyl-CoA <=> Octanoyl-CoA + Acetyl-CoA. Octanoyl-CoA + Acetyl-CoA <=> CoA + 3-Oxodecanoyl-CoA (R03778, EC 2.3.1.16). Catalysed by acetyl-CoA acyltransferase 2: yip2; acetyl-CoA acyltransferase: Mtpbeta.
Step 17: Octanoyl-CoA => trans-Oct-2-enoyl-CoA. Octanoyl-CoA + FAD <=> trans-Oct-2-enoyl-CoA + FADH2 (R03777, EC 1.3.3.6, 1.3.8.7). Catalysed by acyl-CoA oxidase: 105831967, 105834875, 105838107, 118644077; acyl-CoA dehydrogenase: 118644420, 118644482, 118647633, Mcad, 118648776.
Step 18: trans-Oct-2-enoyl-CoA <=> (S)-3-Hydroxyoctanoyl-CoA. (S)-3-Hydroxyoctanoyl-CoA <=> trans-Oct-2-enoyl-CoA + H2O (R04746, EC 4.2.1.17). Catalysed by enoyl-CoA hydratase: Echs1; enoyl-CoA hydratase / long-chain 3-hydroxyacyl-CoA dehydrogenase: Mtpalpha.
Step 19: (S)-3-Hydroxyoctanoyl-CoA <=> 3-Oxooctanoyl-CoA. (S)-3-Hydroxyoctanoyl-CoA + NAD+ <=> 3-Oxooctanoyl-CoA + NADH + H+ (R04745, EC 1.1.1.211). Catalysed by enoyl-CoA hydratase / long-chain 3-hydroxyacyl-CoA dehydrogenase: Mtpalpha.
Step 20: 3-Oxooctanoyl-CoA <=> Hexanoyl-CoA + Acetyl-CoA. Hexanoyl-CoA + Acetyl-CoA <=> CoA + 3-Oxooctanoyl-CoA (R04747, EC 2.3.1.16). Catalysed by acetyl-CoA acyltransferase 2: yip2; acetyl-CoA acyltransferase: Mtpbeta.
Step 21: Hexanoyl-CoA => trans-Hex-2-enoyl-CoA. Hexanoyl-CoA + FAD <=> trans-Hex-2-enoyl-CoA + FADH2 (R04751, EC 1.3.3.6, 1.3.8.1, 1.3.8.5, 1.3.8.7). Catalysed by acyl-CoA oxidase: 105831967, 105834875, 105838107, 118644077; butyryl-CoA dehydrogenase: Arc42 (105830289); acyl-CoA dehydrogenase: 118644420, 118644482, 118647633, Mcad, 118648776; short-chain 2-methylacyl-CoA dehydrogenase: 105829763, 105836416.
Step 22: trans-Hex-2-enoyl-CoA <=> (S)-Hydroxyhexanoyl-CoA. (S)-Hydroxyhexanoyl-CoA <=> trans-Hex-2-enoyl-CoA + H2O (R04749, EC 4.2.1.17). Catalysed by enoyl-CoA hydratase: Echs1; enoyl-CoA hydratase / long-chain 3-hydroxyacyl-CoA dehydrogenase: Mtpalpha.
Step 23: (S)-Hydroxyhexanoyl-CoA <=> 3-Oxohexanoyl-CoA. (S)-Hydroxyhexanoyl-CoA + NAD+ <=> 3-Oxohexanoyl-CoA + NADH + H+ (R04748, EC 1.1.1.211). Catalysed by enoyl-CoA hydratase / long-chain 3-hydroxyacyl-CoA dehydrogenase: Mtpalpha.
Step 24: 3-Oxohexanoyl-CoA <=> Butanoyl-CoA + Acetyl-CoA. Acetyl-CoA + Butanoyl-CoA <=> CoA + 3-Oxohexanoyl-CoA (R01177, EC 2.3.1.16, 2.3.1.9). Catalysed by acetyl-CoA C-acetyltransferase: Acat2 (105833300), Acat1 (105840362); acetyl-CoA acyltransferase 2: yip2; acetyl-CoA acyltransferase: Mtpbeta.
Step 25: Butanoyl-CoA <=> Crotonoyl-CoA. Butanoyl-CoA + FAD <=> FADH2 + Crotonoyl-CoA (R01175, EC 1.3.3.6, 1.3.8.1, 1.3.8.7). Catalysed by acyl-CoA oxidase: 105831967, 105834875, 105838107, 118644077; butyryl-CoA dehydrogenase: Arc42; acyl-CoA dehydrogenase: 118644420, 118644482, 118647633, Mcad, 118648776; short-chain 2-methylacyl-CoA dehydrogenase: 105829763, 105836416.
Step 26: Crotonoyl-CoA <=> (S)-3-Hydroxybutanoyl-CoA. (S)-3-Hydroxybutanoyl-CoA <=> Crotonoyl-CoA + H2O (R03026, EC 4.2.1.17). Catalysed by enoyl-CoA hydratase: Echs1; enoyl-CoA hydratase / long-chain 3-hydroxyacyl-CoA dehydrogenase: Mtpalpha.
Step 27: (S)-3-Hydroxybutanoyl-CoA <=> Acetoacetyl-CoA. Reaction R01975. No gene is listed for this step.
Step 28: Acetoacetyl-CoA <=> Acetyl-CoA. 2 Acetyl-CoA <=> CoA + Acetoacetyl-CoA (R00238, EC 2.3.1.16, 2.3.1.9). Catalysed by acetyl-CoA C-acetyltransferase: Acat2, Acat1; acetyl-CoA acyltransferase 2: yip2; acetyl-CoA acyltransferase: Mtpbeta.

Fatty acid elongation in mitochondria (module M00085, complete in this genome):
Step 1: Acyl-CoA + Acetyl-CoA => 3-Oxoacyl-CoA. Acyl-CoA + Acetyl-CoA <=> CoA + 3-Oxoacyl-CoA (R00391, EC 2.3.1.16). Catalysed by acetyl-CoA acyltransferase 2: yip2; acetyl-CoA acyltransferase: Mtpbeta.
Step 2: 3-Oxoacyl-CoA => (3S)-3-Hydroxyacyl-CoA. (3S)-3-Hydroxyacyl-CoA + NAD+ <=> 3-Oxoacyl-CoA + NADH + H+ (R01778, EC 1.1.1.211). Catalysed by enoyl-CoA hydratase / long-chain 3-hydroxyacyl-CoA dehydrogenase: Mtpalpha.
Step 3: (3S)-3-Hydroxyacyl-CoA => trans-2,3-Dehydroacyl-CoA. (3S)-3-Hydroxyacyl-CoA <=> trans-2,3-Dehydroacyl-CoA + H2O (R02685, EC 4.2.1.17). Catalysed by enoyl-CoA hydratase: Echs1; enoyl-CoA hydratase / long-chain 3-hydroxyacyl-CoA dehydrogenase: Mtpalpha.
Step 4: trans-2,3-Dehydroacyl-CoA => Acyl-CoA. Acyl-CoA + NADP+ <=> trans-2,3-Dehydroacyl-CoA + NADPH + H+ (R07162, EC 1.3.1.38). Catalysed by mitochondrial enoyl-[acyl-carrier protein] reductase / trans-2-enoyl-CoA reductase: 105838008.
Step 5: From the substrate of step 1: Butanoyl-CoA + Acetyl-CoA <=> 3-Oxohexanoyl-CoA. Reaction R01177 (Acat2, Acat1, yip2, Mtpbeta), as in step 24 of module M00087.
Step 6: 3-Oxohexanoyl-CoA <=> (S)-Hydroxyhexanoyl-CoA. Reaction R04748 (Mtpalpha), as in step 23 of module M00087.
Step 7: (S)-Hydroxyhexanoyl-CoA <=> trans-Hex-2-enoyl-CoA. Reaction R04749 (Echs1, Mtpalpha), as in step 22 of module M00087.
Step 8: trans-Hex-2-enoyl-CoA => Hexanoyl-CoA. trans-Hex-2-enoyl-CoA + NADPH + H+ <=> Hexanoyl-CoA + NADP+ (R06985, EC 1.3.1.38). Catalysed by mitochondrial enoyl-[acyl-carrier protein] reductase / trans-2-enoyl-CoA reductase: 105838008.
Step 9: Hexanoyl-CoA + Acetyl-CoA <=> 3-Oxooctanoyl-CoA. Reaction R04747 (yip2, Mtpbeta), as in step 20 of module M00087.
Step 10: 3-Oxooctanoyl-CoA <=> (S)-3-Hydroxyoctanoyl-CoA. Reaction R04745 (Mtpalpha), as in step 19 of module M00087.
Step 11: (S)-3-Hydroxyoctanoyl-CoA <=> trans-Oct-2-enoyl-CoA. Reaction R04746 (Echs1, Mtpalpha), as in step 18 of module M00087.
Step 12: trans-Oct-2-enoyl-CoA => Octanoyl-CoA. Octanoyl-CoA + NADP+ <=> trans-Oct-2-enoyl-CoA + NADPH + H+ (R03776, EC 1.3.1.38). Catalysed by mitochondrial enoyl-[acyl-carrier protein] reductase / trans-2-enoyl-CoA reductase: 105838008.
Step 13: Octanoyl-CoA + Acetyl-CoA <=> 3-Oxodecanoyl-CoA. Reaction R03778 (yip2, Mtpbeta), as in step 16 of module M00087.
Step 14: 3-Oxodecanoyl-CoA <=> (S)-Hydroxydecanoyl-CoA. Reaction R04743 (Mtpalpha), as in step 15 of module M00087.
Step 15: (S)-Hydroxydecanoyl-CoA <=> trans-Dec-2-enoyl-CoA. Reaction R04744 (Echs1, Mtpalpha), as in step 14 of module M00087.
Step 16: trans-Dec-2-enoyl-CoA => Decanoyl-CoA. Decanoyl-CoA + NADP+ <=> trans-Dec-2-enoyl-CoA + NADPH + H+ (R04753, EC 1.3.1.38). Catalysed by mitochondrial enoyl-[acyl-carrier protein] reductase / trans-2-enoyl-CoA reductase: 105838008.
Step 17: Decanoyl-CoA + Acetyl-CoA <=> 3-Oxododecanoyl-CoA. Reaction R04742 (yip2, Mtpbeta), as in step 12 of module M00087.
Step 18: 3-Oxododecanoyl-CoA <=> (S)-3-Hydroxydodecanoyl-CoA. Reaction R04741 (Mtpalpha), as in step 11 of module M00087.
Step 19: (S)-3-Hydroxydodecanoyl-CoA <=> 2-trans-Dodecenoyl-CoA. Reaction R04170 (Echs1, Mtpalpha), as in step 10 of module M00087.
Step 20: 2-trans-Dodecenoyl-CoA => Lauroyl-CoA. Lauroyl-CoA + NADP+ <=> 2-trans-Dodecenoyl-CoA + NADPH + H+ (R03856, EC 1.3.1.38). Catalysed by mitochondrial enoyl-[acyl-carrier protein] reductase / trans-2-enoyl-CoA reductase: 105838008.
Step 21: Lauroyl-CoA + Acetyl-CoA <=> 3-Oxotetradecanoyl-CoA. Reaction R03858 (yip2, Mtpbeta), as in step 8 of module M00087.
Step 22: 3-Oxotetradecanoyl-CoA <=> (S)-3-Hydroxytetradecanoyl-CoA. Reaction R04739 (Mtpalpha), as in step 7 of module M00087.
Step 23: (S)-3-Hydroxytetradecanoyl-CoA <=> trans-Tetradec-2-enoyl-CoA. Reaction R04740 (Echs1, Mtpalpha), as in step 6 of module M00087.
Step 24: trans-Tetradec-2-enoyl-CoA => Tetradecanoyl-CoA. Tetradecanoyl-CoA + NADP+ <=> trans-Tetradec-2-enoyl-CoA + NADPH + H+ (R03989, EC 1.3.1.38). Catalysed by mitochondrial enoyl-[acyl-carrier protein] reductase / trans-2-enoyl-CoA reductase: 105838008.
Step 25: Tetradecanoyl-CoA + Acetyl-CoA <=> 3-Oxopalmitoyl-CoA. Reaction R03991 (yip2, Mtpbeta), as in step 4 of module M00087.
Step 26: 3-Oxopalmitoyl-CoA <=> (S)-3-Hydroxyhexadecanoyl-CoA. Reaction R04737 (Mtpalpha), as in step 3 of module M00087.
Step 27: (S)-3-Hydroxyhexadecanoyl-CoA <=> trans-Hexadec-2-enoyl-CoA. Reaction R04738 (Echs1, Mtpalpha), as in step 2 of module M00087.
Step 28: trans-Hexadec-2-enoyl-CoA => Palmitoyl-CoA. Palmitoyl-CoA + NADP+ <=> trans-Hexadec-2-enoyl-CoA + NADPH + H+ (R01278, EC 1.3.1.38). Catalysed by mitochondrial enoyl-[acyl-carrier protein] reductase / trans-2-enoyl-CoA reductase: 105838008.

beta-Oxidation, peroxisome, VLCFA (module M00861, complete in this genome):
Step 1: (6Z,9Z,12Z,15Z,18Z,21Z)-Tetracosahexaenoyl-CoA => (2E,6Z,9Z,12Z,15Z,18Z,21Z)-Tetracosaheptaenoyl-CoA. (6Z,9Z,12Z,15Z,18Z,21Z)-Tetracosahexaenoyl-CoA + Oxygen <=> (2E,6Z,9Z,12Z,15Z,18Z,21Z)-Tetracosaheptaenoyl-CoA + Hydrogen peroxide (R07934, EC 1.3.3.6). Catalysed by acyl-CoA oxidase: 105831967, 105834875, 105838107, 118644077.
Step 2: (2E,6Z,9Z,12Z,15Z,18Z,21Z)-Tetracosaheptaenoyl-CoA => (3R,6Z,9Z,12Z,15Z,18Z,21Z)-3-Hydroxytetracosahexaenoyl-CoA. (3R,6Z,9Z,12Z,15Z,18Z,21Z)-3-Hydroxytetracosahexaenoyl-CoA <=> (2E,6Z,9Z,12Z,15Z,18Z,21Z)-Tetracosaheptaenoyl-CoA + H2O (R07935, EC 4.2.1.119). Catalysed by (3R)-3-hydroxyacyl-CoA dehydrogenase / 3a,7a,12a-trihydroxy-5b-cholest-24-enoyl-CoA hydratase / enoyl-CoA hydratase 2: Mfe2 (105839781).
Step 3: (3R,6Z,9Z,12Z,15Z,18Z,21Z)-3-Hydroxytetracosahexaenoyl-CoA => (6Z,9Z,12Z,15Z,18Z,21Z)-3-Oxotetracosahexaenoyl-CoA. (3R,6Z,9Z,12Z,15Z,18Z,21Z)-3-Hydroxytetracosahexaenoyl-CoA + NAD+ <=> (6Z,9Z,12Z,15Z,18Z,21Z)-3-Oxotetracosahexaenoyl-CoA + NADH + H+ (R07936, EC 1.1.1.-). Catalysed by (3R)-3-hydroxyacyl-CoA dehydrogenase / 3a,7a,12a-trihydroxy-5b-cholest-24-enoyl-CoA hydratase / enoyl-CoA hydratase 2: Mfe2.
Step 4: (6Z,9Z,12Z,15Z,18Z,21Z)-3-Oxotetracosahexaenoyl-CoA => (4Z,7Z,10Z,13Z,16Z,19Z)-Docosahexaenoyl-CoA. (4Z,7Z,10Z,13Z,16Z,19Z)-Docosahexaenoyl-CoA + Acetyl-CoA <=> CoA + (6Z,9Z,12Z,15Z,18Z,21Z)-3-Oxotetracosahexaenoyl-CoA (R07937, EC 2.3.1.176). Catalysed by sterol carrier protein 2: ScpX (105840706).
Step 5: New starting compound: (6Z,9Z,12Z,15Z,18Z)-Tetracosapentaenoyl-CoA => (2E,6Z,9Z,12Z,15Z,18Z)-Tetracosahexaenoyl-CoA. (6Z,9Z,12Z,15Z,18Z)-Tetracosapentaenoyl-CoA + Oxygen <=> (2E,6Z,9Z,12Z,15Z,18Z)-Tetracosahexaenoyl-CoA + Hydrogen peroxide (R07950, EC 1.3.3.6). Catalysed by acyl-CoA oxidase: 105831967, 105834875, 105838107, 118644077.
Step 6: (2E,6Z,9Z,12Z,15Z,18Z)-Tetracosahexaenoyl-CoA => (3R,6Z,9Z,12Z,15Z,18Z)-3-Hydroxytetracosapentaenoyl-CoA. (3R,6Z,9Z,12Z,15Z,18Z)-3-Hydroxytetracosapentaenoyl-CoA <=> (2E,6Z,9Z,12Z,15Z,18Z)-Tetracosahexaenoyl-CoA + H2O (R07951, EC 4.2.1.119). Catalysed by (3R)-3-hydroxyacyl-CoA dehydrogenase / 3a,7a,12a-trihydroxy-5b-cholest-24-enoyl-CoA hydratase / enoyl-CoA hydratase 2: Mfe2.
Step 7: (3R,6Z,9Z,12Z,15Z,18Z)-3-Hydroxytetracosapentaenoyl-CoA => (6Z,9Z,12Z,15Z,18Z)-3-Oxotetracosapentaenoyl-CoA. (3R,6Z,9Z,12Z,15Z,18Z)-3-Hydroxytetracosapentaenoyl-CoA + NAD+ <=> (6Z,9Z,12Z,15Z,18Z)-3-Oxotetracosapentaenoyl-CoA + NADH + H+ (R07952, EC 1.1.1.-). Catalysed by (3R)-3-hydroxyacyl-CoA dehydrogenase / 3a,7a,12a-trihydroxy-5b-cholest-24-enoyl-CoA hydratase / enoyl-CoA hydratase 2: Mfe2.
Step 8: (6Z,9Z,12Z,15Z,18Z)-3-Oxotetracosapentaenoyl-CoA => (4Z,7Z,10Z,13Z,16Z)-Docosapentaenoyl-CoA. (4Z,7Z,10Z,13Z,16Z)-Docosapentaenoyl-CoA + Acetyl-CoA <=> CoA + (6Z,9Z,12Z,15Z,18Z)-3-Oxotetracosapentaenoyl-CoA (R07953, EC 2.3.1.176). Catalysed by sterol carrier protein 2: ScpX.

Fatty acid biosynthesis, initiation (module M00082, complete in this genome):
Step 1: Acetyl-CoA => Malonyl-CoA. ATP + Acetyl-CoA + HCO3- <=> ADP + Orthophosphate + Malonyl-CoA (R00742, EC 6.4.1.2). Catalysed by acetyl-CoA carboxylase / biotin carboxylase 1: ACC (105832247).
Step 2: Malonyl-CoA => Malonyl-[acyl-carrier protein]. Malonyl-CoA + Acyl-carrier protein <=> CoA + Malonyl-[acyl-carrier protein] (R01626, EC 2.3.1.39, 2.3.1.85). Catalysed by [acyl-carrier-protein] S-malonyltransferase: beg (105834852); fatty acid synthase, animal type: 105828806, 105829623, 105830655, FASN1, 105831721, 105833282, 105833370, 105833664, 105834141, 105834582, 105836966, 105839211, 105839757, 105840192, 105840645, 105840656, 114254177, 118644134, 118644460, 118645536, 118645544, 118645574, 118645623, 118645638.
Step 3: From the substrate of step 1: Acetyl-CoA => Acetyl-[acyl-carrier protein]. Acetyl-CoA + Acyl-carrier protein <=> CoA + Acetyl-[acyl-carrier protein] (R01624, EC 2.3.1.85). Catalysed by fatty acid synthase, animal type: 105828806, 105829623, 105830655, FASN1, 105831721, 105833282, 105833370, 105833664, 105834141, 105834582, 105836966, 105839211, 105839757, 105840192, 105840645, 105840656, 114254177, 118644134, 118644460, 118645536, 118645544, 118645574, 118645623, 118645638.
Step 4: Acetyl-[acyl-carrier protein] + Malonyl-[acyl-carrier protein] => Acetoacetyl-[acp]. Reaction R04355 (105828806, 105829623, 105830655, FASN1, 105831721, 105833282, 105833370, 105833664, 105834141, 105834582, 105836966, 105839211, 105839757, 105840192, 105840645, 105840656, 114254177, 118644134, 118644460, 118645536, 118645544, 118645574, 118645623, 118645638, 105832544, 118644105), as in step 1 of module M00083.

Further reactions:
* Hexadecanoic acid => Palmitoyl-CoA. ATP + Hexadecanoic acid + CoA <=> AMP + Palmitoyl-CoA + Diphosphate (R01280, EC 6.2.1.3). Catalysed by long-chain-fatty-acid---CoA ligase: Acsl (105836298), 105839096; long-chain-fatty-acid---CoA ligase: 105830577, 105834560.
* Hexadecanoyl-[acp] => Hexadecanoic acid. Hexadecanoyl-[acp] + H2O <=> Acyl-carrier protein + Hexadecanoic acid (R01706, EC 2.3.1.85). Catalysed by fatty acid synthase, animal type: 105828806, 105829623, 105830655, FASN1, 105831721, 105833282, 105833370, 105833664, 105834141, 105834582, 105836966, 105839211, 105839757, 105840192, 105840645, 105840656, 114254177, 118644134, 118644460, 118645536, 118645544, 118645574, 118645623, 118645638.
* Hexadecanoyl-[acp] => 3-Oxostearoyl-[acp]. Hexadecanoyl-[acp] + Malonyl-[acyl-carrier protein] <=> 3-Oxostearoyl-[acp] + Acyl-carrier protein + CO2 (R07762, EC 2.3.1.179, 2.3.1.199). Catalysed by 3-oxoacyl-[acyl-carrier-protein] synthase II: 105832544, 118644105; elongation of very long chain fatty acids protein 6: Baldspot (105836639).
* Palmitoyl-CoA => Hexadecanoic acid. Palmitoyl-CoA + H2O <=> CoA + Hexadecanoic acid (R01274, EC 3.1.2.22). Catalysed by palmitoyl-protein thioesterase: Ppt2 (105829210), Ppt1 (105831886).
* Palmitoyl-CoA => 3-Oxostearoyl-CoA. Malonyl-CoA + Palmitoyl-CoA <=> 3-Oxostearoyl-CoA + CoA + CO2 (R07758, EC 2.3.1.199). Catalysed by elongation of very long chain fatty acids protein 6: Baldspot.
* 3-Oxostearoyl-CoA => 3-Hydroxyoctadecanoyl-CoA. 3-Oxostearoyl-CoA + NADPH + H+ <=> 3-Hydroxyoctadecanoyl-CoA + NADP+ (R07759, EC 1.1.1.330). Catalysed by 17beta-estradiol 17-dehydrogenase / very-long-chain 3-oxoacyl-CoA reductase: spidey (105833102).
* 3-Hydroxyoctadecanoyl-CoA => (2E)-Octadecenoyl-CoA. 3-Hydroxyoctadecanoyl-CoA <=> (2E)-Octadecenoyl-CoA + H2O (R07760, EC 4.2.1.134). Catalysed by very-long-chain (3R)-3-hydroxyacyl-CoA dehydratase: Hacd1 (105830349), Hacd2 (105834438).
* (2E)-Octadecenoyl-CoA => Stearoyl-CoA. (2E)-Octadecenoyl-CoA + NADPH + H+ <=> Stearoyl-CoA + NADP+ (R07761, EC 1.3.1.93). Catalysed by very-long-chain enoyl-CoA reductase: Sc2 (105834618).
* Links Stearoyl-CoA and Oleoyl-CoA. Stearoyl-CoA + 2 Ferrocytochrome b5 + Oxygen + 2 H+ <=> Oleoyl-CoA + 2 Ferricytochrome b5 + 2 H2O (R02222, EC 1.14.19.1). Catalysed by stearoyl-CoA desaturase (Delta-9 desaturase): 105829724, 105831480, 105832721, 105832723, 105832724, 105832726, 105834384, 105839487, 118644164, 118644177, 118648453, 118648813.
* L-Palmitoylcarnitine => Palmitoyl-CoA. Palmitoyl-CoA + L-Carnitine <=> CoA + L-Palmitoylcarnitine (R01923, EC 2.3.1.21). Catalysed by carnitine O-palmitoyltransferase 1, liver isoform: whd (105841151); carnitine O-palmitoyltransferase 2: CPT2 (105828125).

Other genes on the map:
* sit (105829987): elongation of very long chain fatty acids protein AAEL008004 isoform X3 [K10249; EC 2.3.1.199]
* 105833246: elongation of very long chain fatty acids protein 4 [K10249; EC 2.3.1.199]
* 105836326: elongation of very long chain fatty acids protein 4 [K10249; EC 2.3.1.199]
* 105839655: elongation of very long chain fatty acids protein 1 [K10249; EC 2.3.1.199]
* 105840549: elongation of very long chain fatty acids protein AAEL008004 [K10249; EC 2.3.1.199]
* 105829383: elongation of very long chain fatty acids protein AAEL008004 [K10250; EC 2.3.1.199]
* 105829984: elongation of very long chain fatty acids protein [K10250; EC 2.3.1.199]
* bond (105829985): elongation of very long chain fatty acids protein [K10250; EC 2.3.1.199]
* 105829986: elongation of very long chain fatty acids protein isoform X1 [K10250; EC 2.3.1.199]
* 105833908: elongation of very long chain fatty acids protein AAEL008004 [K10250; EC 2.3.1.199]
* 105834487: elongation of very long chain fatty acids protein AAEL008004 isoform X1 [K10250; EC 2.3.1.199]
* 105837346: elongation of very long chain fatty acids protein AAEL008004 [K10250; EC 2.3.1.199]
* 105837347: elongation of very long chain fatty acids protein AAEL008004 [K10250; EC 2.3.1.199]
* 105839441: elongation of very long chain fatty acids protein 1 isoform X1 [K10250; EC 2.3.1.199]
* 105830798: estradiol 17-beta-dehydrogenase 8 [K13370; EC 1.1.1.62, 1.1.1.239]

Modules complete in this genome:
* beta-Oxidation, acyl-CoA synthesis (M00086)
* Fatty acid elongation in endoplasmic reticulum (M00415)
* Fatty acid biosynthesis, initiation (M00082)
* Fatty acid biosynthesis, elongation (M00083)
* Fatty acid elongation in mitochondria (M00085)
* beta-Oxidation (M00087)
* beta-Oxidation, peroxisome, VLCFA (M00861)
